One subsystem of 219334.4 (emmamglass/ProbioticsAndWomensHealth), a genome-scale metabolic model of Lacticaseibacillus casei DSM 20011 = JCM 1134 = ATCC 393: 3 reactions and 5 genes.
The model file names no subsystems; reactions are grouped by the subsystem or pathway that their identifiers have in BiGG, VMH, KEGG or MetaCyc, so a group may be only a fragment of its pathway.
Identifiers like lros:LROSL1_0248 are KEGG genes, often of other species, which seem to stand in for this genome's matching genes.

1. 3,4-Dihydroxyphenylglycolaldehyde Reductase, EC 1.1.1.1
   3,4-Dihydroxymandelaldehyde + NADH + H+ <=> 3,4-Dihydroxyphenylethyleneglycol + NAD  (cytosol)
   Genes: lros:LROSL1_0248 or reh:H16_B1699 or lrl:LC705_00751

2. 3-Fumarylpyruvate Fumarylhydrolase, EC 3.7.1.-, 3.7.1.20, 3.7.1.5
   3-Fumarylpyruvate + H2O => Fumarate + Pyruvate + H+  (cytosol)
   Genes: cpip:CJF12_16160 or rter:IDM49_05910

3. 4-Hydroxyphenylpyruvate:oxygen oxidoreductase (decarboxylating), EC 1.2.3.13
   2 p-hydroxyphenylpyruvate + O2 => 2 4-Hydroxyphenylacetate + 2 CO2  (cytosol)

Genes: lros:LROSL1_0248, reh:H16_B1699, lrl:LC705_00751, cpip:CJF12_16160, rter:IDM49_05910

Subsystem: Tyrosine metabolism